AGORA2 Streptococcus anginosus CCUG 39159: Sulfur metabolism
Organism: Streptococcus anginosus CCUG 39159
6 reactions and 13 genes.

1. S-Alkyl-L-cysteine S-oxide alkyl-sulfenate-lyase (ACOASL)
   S-Alkyl-L-cysteine S-oxide ⇌ 2-aminoacrylic acid + Alkyl sulfenate  (cytosol)
   Genes: HMPREF1043_RS09400 or WP_003037923.1

2. thiol-containing-reductant:hydroperoxide oxidoreductase (H2O2OR)
   2 Aryl thiol + Hydroperoxide ⇌ H2O + alcohol + Oxidized thiol-containing reductant (R-S-S-R)  (cytosol)
   Genes: WP_003036466.1

3. 2-mercaptoethanesulfonate,acetoacetate:NADP+ oxidoreductase (MESAAOR)
   Acetoacetate + Coenzyme M + NADP+ ⇌ CO2 + NADPH + 2-(2-Oxopropylthio)ethanesulfonate  (cytosol)
   Genes: WP_003036373.1

4. S-Methyl-3-phospho-1-thio-D-glycerate phosphohydrolase (MPTGPH)
   H2O + S-Methyl-3-phospho-1-thio-D-glycerate ⇌ H+ + S-Methyl-1-thio-D-glycerate + phosphate  (cytosol)
   Genes: WP_003037147.1 or HMPREF1043_RS07905

5. Thioredoxin reductase (EC 1.8.1.9) (TRDRr)
   H+ + NADPH + Oxidized thioredoxin ⇌ NADP+ + Reduced thioredoxin  (cytosol)
   Genes: HMPREF1043_RS09270 or HMPREF1043_RS06190
   MetaNetX MNXR84310

6. Thiosulfate thiol sulfurtransferase (TSULST)
   2 Reduced glutathione + thiosulfate(2-) ⇌ Oxidized glutathione + Hydrogen sulfide + Sulfite  (cytosol)
   Genes: WP_003033258.1 or WP_003033292.1 or WP_003036376.1 or HMPREF1043_RS00210 or WP_020999550.1
   MetaNetX MNXR84885